KBase model GCF_000299235.1: Fatty acid biosynthesis
Organism: Leptospirillum ferriphilum ML-04
29 reactions and 8 genes.
The model file names no subsystems; reactions are grouped by the subsystem or pathway that their identifiers have in BiGG, VMH, KEGG or MetaCyc, so a group may be only a fragment of its pathway.

1. biotin-carboxyl-carrier-protein:carbon-dioxide ligase (ADP-forming) (rxn06672_c0), EC 6.3.4.14
   ATP + H2CO3 + Holo-[carboxylase] <-> ADP + Phosphate + H+ + Carboxybiotin-carboxyl-carrier protein  (cytosol)
   Genes: LFML04_RS07355 and LFML04_RS07360

2. Dodecanoyl-[acyl-carrier protein]:malonyl-CoA C-acyltransferase(decarboxylating, oxoacyl- and enoyl-reducing) (rxn05324_c0), EC 1.3.1.9, 2.3.1.86
   NADH + 2 H+ + (2E)-Dodecenoyl-[acp] -> NAD + Dodecanoyl-ACP  (cytosol)
   Genes: LFML04_RS05190

3. dodecanoyl-[acyl-carrier-protein]:malonyl-[acyl-carrier-protein] C-acyltransferase (decarboxylating) (rxn05345_c0), EC 2.3.1.179, 2.3.1.180, 2.3.1.41
   Dodecanoyl-ACP + Malonyl-acyl-carrierprotein- -> CO2 + 3-oxotetradecanoyl-acp + ACP  (cytosol)
   Genes: LFML04_RS10385 and LFML04_RS10365

4. (3R)-3-Hydroxytetradecanoyl-[acyl-carrier-protein]:NADP+ oxidoreductase (rxn05342_c0), EC 1.1.1.100, 2.3.1.85, 2.3.1.86
   NADP + HMA <-> NADPH + 3-oxotetradecanoyl-acp  (cytosol)
   Genes: LFML04_RS10375

5. [Acyl-carrier-protein] acetyltransferase (rxn05458_c0)
   CoA + H+ + hexadecanoyl-acp <-> Palmitoyl-CoA + ACP  (cytosol)
   Genes: LFML04_RS10380

6. Malonyl-CoA:[acyl-carrier-protein] S-malonyltransferase (rxn05465_c0), EC 2.3.1.39, 2.3.1.85, 2.3.1.86
   H+ + Malonyl-CoA + ACP <-> CoA + Malonyl-acyl-carrierprotein-  (cytosol)
   Genes: LFML04_RS10380

7. butyryl-[acyl-carrier protein]:malonyl-[acyl-carrier-protein] C-acyltransferase (decarboxylating) (rxn05346_c0), EC 2.3.1.179, 2.3.1.180, 2.3.1.41
   Butyryl-ACP + Malonyl-acyl-carrierprotein- -> CO2 + 3-Oxohexanoyl-[acp] + ACP  (cytosol)
   Genes: LFML04_RS10385 and LFML04_RS10365

8. (3R)-3-Hydroxyhexanoyl-[acyl-carrier-protein]:NADP+ oxidoreductase (rxn05337_c0), EC 1.1.1.100, 2.3.1.85, 2.3.1.86
   NADP + D-3-Hydroxyhexanoyl-[acp] <-> NADPH + 3-Oxohexanoyl-[acp]  (cytosol)
   Genes: LFML04_RS10375

9. acetyl-CoA:[acyl-carrier-protein] S-acetyltransferase (rxn05349_c0), EC 2.3.1.179, 2.3.1.180, 2.3.1.38
   Acetyl-CoA + ACP <-> CoA + Acetyl-ACP  (cytosol)
   Genes: LFML04_RS10385 and LFML04_RS10365

10. Acyl-[acyl-carrier-protein]:malonyl-[acyl-carrier-protein] C-acyltransferase (decarboxylating) (rxn05347_c0), EC 2.3.1.179, 2.3.1.180, 2.3.1.41
   Malonyl-acyl-carrierprotein- + Acetyl-ACP -> CO2 + Acetoacetyl-ACP + ACP  (cytosol)
   Genes: LFML04_RS10385 and LFML04_RS10365

11. (3R)-3-Hydroxybutanoyl-[acyl-carrier protein]:NADP+ oxidoreductase (rxn05339_c0), EC 1.1.1.100, 2.3.1.85, 2.3.1.86
   NADP + (R)-3-Hydroxybutanoyl-[acyl-carrier protein] <-> NADPH + Acetoacetyl-ACP  (cytosol)
   Genes: LFML04_RS10375

12. fatty-acyl-ACP synthase (n-C14:0ACP), mitochondrial (rxn09436_c0)
   H2O + 2 NADP + CO2 + Myristoyl-ACP + ACP -> 2 NADPH + 2 H+ + Dodecanoyl-ACP + Malonyl-acyl-carrierprotein-  (cytosol)

13. hexanoyl-[acyl-carrier protein]:malonyl-[acyl-carrier-protein] C-acyltransferase (decarboxylating) (rxn05350_c0), EC 2.3.1.179, 2.3.1.180, 2.3.1.41
   H+ + Hexanoyl-ACP + Malonyl-acyl-carrierprotein- -> CO2 + 3-oxooctanoyl-acp + ACP  (cytosol)
   Genes: LFML04_RS10385 and LFML04_RS10365

14. (3R)-3-Hydroxyoctanoyl-[acyl-carrier-protein]:NADP+ oxidoreductase (rxn05341_c0), EC 1.1.1.100, 2.3.1.85, 2.3.1.86
   NADP + (R)-3-Hydroxyoctanoyl-[acyl-carrier protein] <-> NADPH + H+ + 3-oxooctanoyl-acp  (cytosol)
   Genes: LFML04_RS10375

15. Decanoyl-[acyl-carrier protein]:malonyl-[acyl-carrier-protein] C-acyltransferase (decarboxylating) (rxn05348_c0), EC 2.3.1.179, 2.3.1.180, 2.3.1.41
   Decanoyl-ACP + Malonyl-acyl-carrierprotein- -> CO2 + 3-oxododecanoyl-acp + ACP  (cytosol)
   Genes: LFML04_RS10385 and LFML04_RS10365

16. (3R)-3-Hydroxydodecanoyl-[acyl-carrier-protein]:NADP+ oxidoreductase (rxn05340_c0), EC 1.1.1.100, 2.3.1.85, 2.3.1.86
   NADP + D-3-Hydroxydodecanoyl-[acp] <-> NADPH + 3-oxododecanoyl-acp  (cytosol)
   Genes: LFML04_RS10375

17. Tetradecanoyl-[acyl-carrier protein]:malonyl-[acyl-carrier-protein] C-acyltransferase (decarboxylating) (rxn05344_c0), EC 2.3.1.179, 2.3.1.180, 2.3.1.41
   Myristoyl-ACP + Malonyl-acyl-carrierprotein- -> CO2 + 3-oxohexadecanoyl-acp + ACP  (cytosol)
   Genes: LFML04_RS10385 and LFML04_RS10365

18. (3R)-3-Hydroxypalmitoyl-[acyl-carrier-protein]:NADP+ oxidoreductase (rxn05336_c0), EC 1.1.1.100, 2.3.1.85, 2.3.1.86
   NADP + R-3-hydroxypalmitoyl-acyl-carrierprotein- <-> NADPH + 3-oxohexadecanoyl-acp  (cytosol)
   Genes: LFML04_RS10375

19. Octanoyl-[acyl-carrier protein]:malonyl-[acyl-carrier-protein] C-acyltransferase (decarboxylating) (rxn05343_c0), EC 2.3.1.179, 2.3.1.180, 2.3.1.41
   Octanoyl-ACP + Malonyl-acyl-carrierprotein- -> CO2 + 3-oxodecanoyl-acp + ACP  (cytosol)
   Genes: LFML04_RS10385 and LFML04_RS10365

20. (3R)-3-Hydroxydecanoyl-[acyl-carrier-protein]:NADP+ oxidoreductase (rxn05338_c0), EC 1.1.1.100, 2.3.1.85, 2.3.1.86
   NADP + (R)-3-Hydroxydecanoyl-[acyl-carrier protein] <-> NADPH + H+ + 3-oxodecanoyl-acp  (cytosol)
   Genes: LFML04_RS10375

21. Decanoyl-[acyl-carrier protein]:malonyl-CoA C-acyltransferase(decarboxylating, oxoacyl- and enoyl-reducing) (rxn05327_c0), EC 1.3.1.9, 2.3.1.86
   NADH + 2 H+ + (2E)-Decenoyl-[acp] -> NAD + Decanoyl-ACP  (cytosol)
   Genes: LFML04_RS05190

22. Butyryl-[acyl-carrier protein]:malonyl-CoA C-acyltransferase(decarboxylating, oxoacyl- and enoyl-reducing) (rxn05322_c0), EC 1.3.1.9, 2.3.1.86
   NADH + 2 H+ + But-2-enoyl-[acyl-carrier protein] -> NAD + Butyryl-ACP  (cytosol)
   Genes: LFML04_RS05190

23. rxn07579 (rxn07579_c0), EC 1.3.1.-, 1.3.1.9
   NADH + H+ + (2E)-Octadecenoyl-[acp] <-> NAD + Stearoyl-[acyl-carrier protein]  (cytosol)
   Genes: LFML04_RS05190

24. fatty-acid--CoA ligase (hexadecenoate), peroxisomal (rxn09450_c0)
   ATP + CoA + hexadecenoate -> PPi + AMP + Hexadecenoyl-CoA  (cytosol)
   Genes: LFML04_RS04885

25. Octanoyl-[acyl-carrier protein]:malonyl-CoA C-acyltransferase(decarboxylating, oxoacyl- and enoyl-reducing) (rxn05325_c0), EC 1.3.1.9, 2.3.1.86
   NADH + H+ + (2E)-Octenoyl-[acp] -> NAD + Octanoyl-ACP  (cytosol)
   Genes: LFML04_RS05190

26. Palmitate:CoA ligase (AMP-forming) (rxn00947_c0), EC 6.2.1.3
   ATP + CoA + Palmitate -> PPi + AMP + H+ + Palmitoyl-CoA  (cytosol)
   Genes: LFML04_RS04885

27. Hexadecanoyl-[acyl-carrier protein]:malonyl-CoA C-acyltransferase(decarboxylating, oxoacyl- and enoyl-reducing) (rxn05328_c0), EC 1.3.1.9, 2.3.1.86
   NADH + H+ + (2E)-Hexadecenoyl-[acp] -> NAD + hexadecanoyl-acp  (cytosol)
   Genes: LFML04_RS05190

28. Tetradecanoyl-[acyl-carrier protein]:malonyl-CoA C-acyltransferase(decarboxylating, oxoacyl- and enoyl-reducing) (rxn05323_c0), EC 1.3.1.9, 2.3.1.86
   NADH + 2 H+ + (2E)-Tetradecenoyl-[acp] -> NAD + Myristoyl-ACP  (cytosol)
   Genes: LFML04_RS05190

29. Hexanoyl-[acyl-carrier protein]:malonyl-CoA C-acyltransferase(decarboxylating, oxoacyl- and enoyl-reducing) (rxn05326_c0), EC 1.3.1.9, 2.3.1.86
   NADH + H+ + (2E)-Hexenoyl-[acp] -> NAD + Hexanoyl-ACP  (cytosol)
   Genes: LFML04_RS05190